Path2Models BMID000000141090: Citrate cycle (TCA cycle)
Organism: Blattabacterium sp. subsp. Blattella germanica (strain Bge)
25 reactions and 21 genes.
The model assigns no subsystems; reactions are grouped by the KEGG pathway of their KEGG reaction, so a group may be only a fragment of its pathway. Arrows are two-way because the pipeline did not curate directions.

- H(+) + oxalatosuccinate(3-) ⇌ CO(2) + 2-oxoglutarate in the intracellular. oxalosuccinate carboxy-lyase (2-oxoglutarate-forming) (EC 1.1.1.41, 1.1.1.42, 4.1.1.-), encoded by BLBBGE_272.
- 2 H(+) + 2-oxoglutarate + Thiamine diphosphate ⇌ CO(2) + 3-Carboxy-1-hydroxypropyl-ThPP in the intracellular. R00621 (EC 1.2.4.2), encoded by BLBBGE_597 or BLBBGE_009 or BLBBGE_147 or BLBBGE_214 or BLBBGE_596.
- [Dihydrolipoyllysine-residue succinyltransferase] S-succinyldihydrolipoyllysine + Thiamine diphosphate ⇌ 3-Carboxy-1-hydroxypropyl-ThPP + Enzyme N6-(lipoyl)lysine in the intracellular. R03316 (EC 1.2.4.2), encoded by BLBBGE_597 or BLBBGE_009 or BLBBGE_147 or BLBBGE_214 or BLBBGE_596.
- H(+) + [Dihydrolipoyllysine-residue acetyltransferase] S-acetyldihydrolipoyllysine + Thiamine diphosphate ⇌ 2-Hydroxyethyl-ThPP + Enzyme N6-(lipoyl)lysine in the intracellular. R03270 (EC 1.2.4.1), encoded by BLBBGE_099 or BLBBGE_446 or BLBBGE_098 or BLBBGE_147 or BLBBGE_214.
- H(+) + H(+) + pyruvate + Thiamine diphosphate ⇌ CO(2) + 2-Hydroxyethyl-ThPP in the intracellular. pyruvate:thiamin diphosphate acetaldehydetransferase (decarboxylating) (EC 1.2.4.1, 2.2.1.6, 4.1.1.1), encoded by BLBBGE_099 or BLBBGE_446 or BLBBGE_555 or BLBBGE_556 or BLBBGE_098 or BLBBGE_147 or BLBBGE_214.
- CO(2) + ADP + phosphoenolpyruvate ⇌ ATP + oxaloacetate in the intracellular. ATP:oxaloacetate carboxy-lyase (transphosphorylating;phosphoenolpyruvate-forming) (EC 4.1.1.49), encoded by BLBBGE_077.
- H2O + acetyl-CoA(4-) + oxaloacetate ⇌ H(+) + CoA + citrate in the intracellular. acetyl-CoA:oxaloacetate C-acetyltransferase (thioester-hydrolysing) (EC 2.3.3.1, 2.3.3.3, 4.1.3.7), encoded by BLBBGE_540.
- H2O + cis-aconitate(3-) ⇌ citrate in the intracellular. citrate hydro-lyase (cis-aconitate-forming) (EC 4.2.1.3, 4.2.1.4), encoded by BLBBGE_017.
- CoA + citrate + ATP ⇌ acetyl-CoA(4-) + oxaloacetate + ADP + phosphate in the intracellular. acetyl-CoA:oxaloacetate C-acetyltransferase [(pro-S)-carboxymethyl-forming, ADP-phosphorylating] (EC 2.3.3.8, 4.1.3.6), encoded by BLBBGE_540.
- dihydrolipoylprotein + acetyl-CoA(4-) ⇌ CoA + [Dihydrolipoyllysine-residue acetyltransferase] S-acetyldihydrolipoyllysine in the intracellular. acetyl-CoA:enzyme N6-(dihydrolipoyl)lysine S-acetyltransferase (EC 2.3.1.12), encoded by BLBBGE_098 or BLBBGE_099 or BLBBGE_147 or BLBBGE_214 or BLBBGE_446.
- H(+) + CO(2) + reduced ferredoxin + acetyl-CoA(4-) ⇌ CoA + oxidized ferredoxin + pyruvate in the intracellular. pyruvate:ferredoxin 2-oxidoreductase (CoA-acetylating) (EC 1.2.7.-, 1.2.7.1), encoded by BLBBGE_098 or BLBBGE_099 or BLBBGE_147 or BLBBGE_214 or BLBBGE_446.
- 2 H(+) + CO(2) + 2 reduced ferredoxin + succinyl-CoA(5-) ⇌ CoA + 2 oxidized ferredoxin + 2-oxoglutarate in the intracellular. 2-oxoglutarate:ferredoxin oxidoreductase (decarboxylating) (EC 1.2.7.3), encoded by BLBBGE_009 or BLBBGE_147 or BLBBGE_214 or BLBBGE_596 or BLBBGE_597.
- NAD(+) + isocitrate(3-) ⇌ NADH(2-) + CO(2) + 2-oxoglutarate in the intracellular. Isocitrate:NAD+ oxidoreductase (decarboxylating) (EC 1.1.1.286, 1.1.1.41), encoded by BLBBGE_272.
- H(+) + oxaloacetate + GTP ⇌ CO(2) + GDP(2-) + phosphoenolpyruvate in the intracellular. GTP:oxaloacetate carboxy-lyase (adding GTP;phosphoenolpyruvate-forming) (EC 4.1.1.32), encoded by BLBBGE_077.
- H(+) + CO(2) + phosphoenolpyruvate + IDP ⇌ ITP(3-) + oxaloacetate in the intracellular. ITP:oxaloacetate carboxy-lyase (adding ITP; phosphoenolpyruvate-forming) (EC 4.1.1.32, 4.1.1.49), encoded by BLBBGE_077.
- H(+) + phosphate + IDP + succinyl-CoA(5-) ⇌ CoA + succinate(2-) + ITP(3-) in the intracellular. Succinate:CoA ligase (IDP-forming) (EC 6.2.1.4), encoded by BLBBGE_039 or BLBBGE_591.
- ADP + phosphate + succinyl-CoA(5-) ⇌ CoA + succinate(2-) + ATP in the intracellular. Succinate:CoA ligase (ADP-forming) (EC 6.2.1.4, 6.2.1.5), encoded by BLBBGE_039 or BLBBGE_591.
- H(+) + CoA + succinate(2-) + GTP ⇌ GDP(2-) + phosphate + succinyl-CoA(5-) in the intracellular. Succinate:CoA ligase (GDP-forming) (EC 6.2.1.4), encoded by BLBBGE_039 or BLBBGE_591.
- dihydrolipoylprotein + succinyl-CoA(5-) ⇌ CoA + [Dihydrolipoyllysine-residue succinyltransferase] S-succinyldihydrolipoyllysine in the intracellular. succinyl-CoA:enzyme N6-(dihydrolipoyl)lysine S-succinyltransferase (EC 2.3.1.61), encoded by BLBBGE_009 or BLBBGE_596 or BLBBGE_147 or BLBBGE_214 or BLBBGE_597.
- succinate(2-) + Ubiquinone ⇌ Ubiquinol + fumarate(2-) in the intracellular. Succinate:ubiquinone oxidoreductase (EC 1.3.5.1), encoded by BLBBGE_151 or BLBBGE_152 or BLBBGE_153.
- H2O + fumarate(2-) ⇌ (S)-malate in the intracellular. (S)-malate hydro-lyase (fumarate-forming) (EC 4.2.1.2), encoded by BLBBGE_536.
- H(+) + NADH(2-) + oxaloacetate ⇌ NAD(+) + (S)-malate in the intracellular. (S)-malate:NAD+ oxidoreductase (EC 1.1.1.299, 1.1.1.37, 1.1.1.38), encoded by BLBBGE_617.
- H(+) + NADH(2-) + Enzyme N6-(lipoyl)lysine ⇌ dihydrolipoylprotein + NAD(+) in the intracellular. enzyme N6-(dihydrolipoyl)lysine:NAD+ oxidoreductase (EC 1.8.1.4), encoded by BLBBGE_147 or BLBBGE_214 or BLBBGE_009 or BLBBGE_596 or BLBBGE_597 or BLBBGE_098 or BLBBGE_099 or BLBBGE_446.
- H(+) + oxalatosuccinate(3-) + NADPH ⇌ NADP(+) + isocitrate(3-) in the intracellular. Isocitrate:NADP+ oxidoreductase (EC 1.1.1.42), encoded by BLBBGE_272.
- H2O + cis-aconitate(3-) ⇌ isocitrate(3-) in the intracellular. isocitrate hydro-lyase (cis-aconitate-forming) (EC 4.2.1.3), encoded by BLBBGE_017.

Genes: BLBBGE_099, BLBBGE_446, BLBBGE_555, BLBBGE_556, BLBBGE_098, BLBBGE_147, BLBBGE_214, BLBBGE_009, BLBBGE_596, BLBBGE_597, BLBBGE_077, BLBBGE_039, BLBBGE_591, BLBBGE_272, BLBBGE_536, BLBBGE_017, BLBBGE_540, BLBBGE_617, BLBBGE_151, BLBBGE_152, BLBBGE_153